Cardiolipin Biosynthesis CL(20:3(11Z,14Z,17Z)/20:5(5Z,8Z,11Z,14Z,17Z)/16:0/18:2(9Z,12Z)) (SMP0251714)

Organism: Homo sapiens
Category: Metabolite Pathway / Metabolic

Summary
Cardiolipin (CL) is an important component of the inner mitochondrial membrane where it constitutes about 20% of the total lipid composition. It is essential for the optimal function of numerous enzymes that are involved in mitochondrial energy metabolism (Wikipedia). Cardiolipin biosynthesis occurs mainly in the mitochondria, but there also exists an alternative synthesis route for CDP-diacylglycerol that takes place in the endoplasmic reticulum. This second route may supplement this pathway. All membrane-localized enzymes are coloured dark green in the image. First, dihydroxyacetone phosphate (or glycerone phosphate) from glycolysis is used by the cytosolic enzyme glycerol-3-phosphate dehydrogenase [NAD(+)] to synthesize sn-glycerol 3-phosphate. Second, the mitochondrial outer membrane enzyme glycerol-3-phosphate acyltransferase esterifies an acyl-group to the sn-1 position of sn-glycerol 3-phosphate to form 1-acyl-sn-glycerol 3-phosphate (lysophosphatidic acid or LPA). Third, the enzyme 1-acyl-sn-glycerol-3-phosphate acyltransferase converts LPA into phosphatidic acid (PA or 1,2-diacyl-sn-glycerol 3-phosphate) by esterifying an acyl-group to the sn-2 position of the glycerol backbone. PA is then transferred to the inner mitochondrial membrane to continue cardiolipin synthesis. Fourth, magnesium-dependent phosphatidate cytidylyltransferase catalyzes the conversion of PA into CDP-diacylglycerol. Fifth, CDP-diacylglycerol--glycerol-3-phosphate 3-phosphatidyltransferase synthesizes phosphatidylglycerophosphate (PGP). Sixth, phosphatidylglycerophosphatase and protein-tyrosine phosphatase dephosphorylates PGP to form phosphatidylglycerol (PG). Last, cardiolipin synthase catalyzes the synthesis of cardiolipin by transferring a phosphatidyl group from a second CDP-diacylglycerol to PG. It requires a divalent metal cation cofactor.

Reactions among these elements
1. Dihydroxyacetone phosphate + NADH => Glycerol 3-phosphate + NAD; enzyme: Glycerol-3-phosphate dehydrogenase [NAD(+)], cytoplasmic (GPD1)

Proteins
Glycerol-3-phosphate dehydrogenase [NAD(+)], cytoplasmic (GPD1, P21695); 1-Acyl-sn-glycerol-3-phosphate acyltransferase epsilon (AGPAT5, Q9NUQ2); Phosphatidate cytidylyltransferase 2 (CDS2, O95674); CDP-diacylglycerol--glycerol-3-phosphate 3-phosphatidyltransferase, mitochondrial (PGS1, Q32NB8); Phosphatidylglycerophosphatase and protein-tyrosine phosphatase 1 (PTPMT1, Q8WUK0); Cardiolipin synthase (CRLS1, Q9UJA2); Glycerol-3-phosphate acyltransferase

Genes in the diagram
GPAM

Metabolites
CDP-DG(16:0/18:2(9Z,12Z)); Coenzyme A; Cytidine monophosphate; Cytidine triphosphate; Dihydroxyacetone phosphate; Eicosapentaenoyl-CoA; Eicosatrienoyl-CoA; Glycerol 3-phosphate; Hydrogen Ion; NAD; NADH; PG(16:0/16:0); Phosphate; Pyrophosphate; Water

References
PMID 16678169, PMID 21173190, PMID 22409430, PMID 18238778, PMID 16460752, PMID 24549054, PMID 7772607, PMID 14702039, PMID 17974005